Cardiolipin Biosynthesis CL(a-13:0/14:0/15:0/18:2(9Z,11Z)) (SMP0230541)

Organism: Homo sapiens
Category: Metabolite Pathway / Metabolic

Description
Cardiolipin (CL) is an important component of the inner mitochondrial membrane where it constitutes about 20% of the total lipid composition. It is essential for the optimal function of numerous enzymes that are involved in mitochondrial energy metabolism (Wikipedia). Cardiolipin biosynthesis occurs mainly in the mitochondria, but there also exists an alternative synthesis route for CDP-diacylglycerol that takes place in the endoplasmic reticulum. This second route may supplement this pathway. All membrane-localized enzymes are coloured dark green in the image. First, dihydroxyacetone phosphate (or glycerone phosphate) from glycolysis is used by the cytosolic enzyme glycerol-3-phosphate dehydrogenase [NAD(+)] to synthesize sn-glycerol 3-phosphate. Second, the mitochondrial outer membrane enzyme glycerol-3-phosphate acyltransferase esterifies an acyl-group to the sn-1 position of sn-glycerol 3-phosphate to form 1-acyl-sn-glycerol 3-phosphate (lysophosphatidic acid or LPA). Third, the enzyme 1-acyl-sn-glycerol-3-phosphate acyltransferase converts LPA into phosphatidic acid (PA or 1,2-diacyl-sn-glycerol 3-phosphate) by esterifying an acyl-group to the sn-2 position of the glycerol backbone. PA is then transferred to the inner mitochondrial membrane to continue cardiolipin synthesis. Fourth, magnesium-dependent phosphatidate cytidylyltransferase catalyzes the conversion of PA into CDP-diacylglycerol. Fifth, CDP-diacylglycerol--glycerol-3-phosphate 3-phosphatidyltransferase synthesizes phosphatidylglycerophosphate (PGP). Sixth, phosphatidylglycerophosphatase and protein-tyrosine phosphatase dephosphorylates PGP to form phosphatidylglycerol (PG). Last, cardiolipin synthase catalyzes the synthesis of cardiolipin by transferring a phosphatidyl group from a second CDP-diacylglycerol to PG. It requires a divalent metal cation cofactor.

Reactions among these elements
1. Dihydroxyacetone phosphate + NADH => Glycerol 3-phosphate + NAD; catalyst: Glycerol-3-phosphate dehydrogenase [NAD(+)], cytoplasmic (GPD1)
2. Anteisotridecanoyl-CoA + Glycerol 3-phosphate => Coenzyme A + LysoPA(a-13:0/0:0); catalyst: Glycerol-3-phosphate acyltransferase (GPAM)

Proteins
Glycerol-3-phosphate dehydrogenase [NAD(+)], cytoplasmic (GPD1, P21695); 1-Acyl-sn-glycerol-3-phosphate acyltransferase epsilon (AGPAT5, Q9NUQ2); Phosphatidate cytidylyltransferase 2 (CDS2, O95674); CDP-diacylglycerol--glycerol-3-phosphate 3-phosphatidyltransferase, mitochondrial (PGS1, Q32NB8); Phosphatidylglycerophosphatase and protein-tyrosine phosphatase 1 (PTPMT1, Q8WUK0); Cardiolipin synthase (CRLS1, Q9UJA2); Glycerol-3-phosphate acyltransferase

Genes in the diagram
GPAM

Metabolites
Anteisotridecanoyl-CoA; Coenzyme A; Cytidine monophosphate; Cytidine triphosphate; Dihydroxyacetone phosphate; Glycerol 3-phosphate; Hydrogen Ion; LysoPA(a-13:0/0:0); NAD; NADH; PG(16:0/16:0); Phosphate; Pyrophosphate; Tetradecanoyl-CoA ; Water

References
PMID 16678169, PMID 21173190, PMID 22409430, PMID 16460752, PMID 24549054, PMID 7772607, PMID 14702039, PMID 17974005